A KEGG organism pathway
Organism: Escherichia coli O152:H28 SE11 (commensal) (Prokaryotes > Bacteria > Enterobacteria > Escherichia)
Genes are placed on KEGG's reference pathway by orthology. The organism may not use every step.

[Reactions]
* 1-Hydroxymethylnaphthalene => 1-Naphthaldehyde. 1-Hydroxymethylnaphthalene + NAD+ <=> 1-Naphthaldehyde + NADH + H+ (R06917, EC 1.1.1.1). Catalysed by S-(hydroxymethyl)glutathione dehydrogenase / alcohol dehydrogenase: ECSE_0381; acetaldehyde dehydrogenase / alcohol dehydrogenase: ECSE_1289; alcohol dehydrogenase, propanol-preferring: ECSE_1567; alcohol dehydrogenase: ECSE_3866.
* (2-Naphthyl)methanol => 2-Naphthaldehyde. (2-Naphthyl)methanol + NAD+ <=> 2-Naphthaldehyde + NADH + H+ (R06927, EC 1.1.1.1). Catalysed by S-(hydroxymethyl)glutathione dehydrogenase / alcohol dehydrogenase: ECSE_0381; acetaldehyde dehydrogenase / alcohol dehydrogenase: ECSE_1289; alcohol dehydrogenase, propanol-preferring: ECSE_1567; alcohol dehydrogenase: ECSE_3866.

[Compounds on the reference map, across all species]
Catechol; Succinyl-CoA; 2,5-Dihydroxybenzoate; Salicylate; Naphthalene; (2-Naphthyl)methanol; 2,3-Dihydroxytoluene; Naphthalene-1,2-diol; 1-Hydroxy-2-naphthoate; cis-1,2-Dihydronaphthalene-1,2-diol; Salicylaldehyde; trans-o-Hydroxybenzylidenepyruvate; 2-Hydroxychromene-2-carboxylate; 4-Methylcatechol; 1-Methylnaphthalene; cis-1,2-Dihydroxy-1,2-dihydro-8-methylnaphthalene; 1,2-Dihydroxy-8-methylnaphthalene; 2-Hydroxy-8-methylchromene-2-carboxylate; 2-Hydroxy-3-methylbenzalpyruvate; 3-Methylsalicylaldehyde; 3-Methylsalicylate; 1-Hydroxymethylnaphthalene; 1-Naphthaldehyde; 1-Naphthoic acid; cis-1,2-Dihydroxy-1,2-dihydro-8-carboxynaphthalene; 1,2-Dihydroxy-8-carboxynaphthalene; 2-Carboxy-2-hydroxy-8-carboxychromene; 2-Hydroxy-3-carboxybenzalpyruvate; 3-Formylsalicylic acid; 2-Hydroxyisophthalic acid; 2-Methylnaphthalene; 2-Naphthaldehyde; 4-Formylsalicylic acid; 2-Naphthoic acid; cis-1,2-Dihydroxy-1,2-dihydro-7-methylnaphthalene; 4-Methylsalicylate; cis-1,2-Dihydroxy-1,2-dihydro-7-hydroxymethylnaphthalene; 1,2-Dihydroxy-7-hydroxymethylnaphthalene; 2-Hydroxy-7-hydroxymethylchromene-2-carboxylate; 2-Hydroxy-4-hydroxymethylbenzalpyruvate; 4-Hydroxymethylsalicylaldehyde; 4-Hydroxymethylsalicylate; 4-Hydroxymethylcatechol; 5,6,7,8-Tetrahydro-2-naphthoic acid; cis-2-Carboxycyclohexyl-acetic acid; Decahydro-2-naphthoic acid; Tetralin; 2-Naphtylmethylsuccinic acid; Naphthyl-2-methyl-succinyl-CoA; Naphthyl-2-methylene-succinyl-CoA; Naphthyl-2-hydroxymethyl-succinyl CoA; Naphthyl-2-oxomethyl-succinyl-CoA; 2-Naphthoyl-CoA; 1,6-Naphthalenedisulfonic acid; 2,6-Naphthalenedisulfonic acid; 1,2-Dihydroxynaphthalene-6-sulfonate; (Z)-4-(2-Hydroxy-5-sulfonatophenyl)-2-oxo-3-butenoate; 5-Sulfosalicylate; 1-Naphthalenesulfonic acid; 2-Naphthalenesulfonic acid

This pathway is Naphthalene degradation - Escherichia coli O152:H28 SE11 (commensal).
KEGG pathway ecy00626
Class: Metabolism > Xenobiotics biodegradation and metabolism

[Related pathways]
* Tyrosine metabolism; Benzoate degradation; Xylene degradation
